filtered-Reactions.tbl (DriesClose/Validation-PaRMMoSaHN): D-glucosaminate degradation
Organism: an organism or community that the file does not name
3 reactions and 4 genes.

reaction | equation | compartment | EC | gene rule | PMID
rxn00783_c0: 2-dehydro-3-deoxy-D-galactonate-6-phosphate D-glyceraldehyde-3-phosphate-lyase (pyruvate-forming) | 2-Dehydro-3-deoxy-D-galactonate 6-phosphate <-> Pyruvate + Glyceraldehyde3-phosphate | cytosol | 4.1.2.55, 4.1.2.14 | NOEMGP_12775 | -
rxn03884_c0: 2-dehydro-3-deoxy-D-gluconate-6-phosphate D-glyceraldehyde-3-phosphate-lyase | 2-Keto-3-deoxy-6-phosphogluconate <-> Pyruvate + Glyceraldehyde3-phosphate | cytosol | 4.1.2.55, 4.1.2.14 | NOEMGP_12775 | -
rxn15044_c0: D-4-Hydroxy-2-oxoglutarate glyoxylate-lyase | (2R)-2-hydroxy-4-oxopentanedioate <-> Pyruvate + Glyoxalate | cytosol | 4.1.1.112, 4.1.1.3, 7.2.4.2 | NOEMGP_03755 or NOEMGP_09870 or NOEMGP_18310 or NOEMGP_12775 | -

Genes: NOEMGP_12775, NOEMGP_03755, NOEMGP_09870, NOEMGP_18310